Metabolic pathways - Arsenicicoccus sp. oral taxon 190 (part 5 of 7)
KEGG pathway ars01100
Organism: Arsenicicoccus sp. oral taxon 190 (Prokaryotes > Bacteria > Actinomycetota > Arsenicicoccus)
Genes are placed on KEGG's reference pathway by orthology. The organism may not use every step.

Further reactions:
  Thiamin monophosphate <=> Thiamine. Thiamin monophosphate + H2O <=> Thiamine + Orthophosphate (R02135, EC 3.1.3.1, 3.1.3.100). Catalysed by alkaline phosphatase: ADJ73_04910; ribosome biogenesis GTPase / thiamine phosphate phosphatase: ADJ73_08940.
  3-Ureidopropionate <=> beta-Alanine. 3-Ureidopropionate + H2O <=> beta-Alanine + CO2 + Ammonia (R00905, EC 3.5.1.6). Catalysed by beta-ureidopropionase / N-carbamoyl-L-amino-acid hydrolase: ADJ73_06885.
  (R)-3-Ureidoisobutyrate <=> (R)-3-Amino-2-methylpropanoate. (R)-3-Ureidoisobutyrate + H2O <=> (R)-3-Amino-2-methylpropanoate + CO2 + Ammonia (R04666, EC 3.5.1.6). Catalysed by beta-ureidopropionase / N-carbamoyl-L-amino-acid hydrolase: ADJ73_06885.
  L-Threonine <=> 2-Oxobutanoate. L-Threonine <=> 2-Oxobutanoate + Ammonia (R00996, EC 4.3.1.19). Catalysed by threonine dehydratase: ADJ73_01400.
  7,8-Dihydroneopterin 3'-triphosphate <=> 6-Pyruvoyltetrahydropterin. 7,8-Dihydroneopterin 3'-triphosphate <=> 6-Pyruvoyltetrahydropterin + Triphosphate (R04286, EC 4.2.3.12). Catalysed by 6-pyruvoyltetrahydropterin/6-carboxytetrahydropterin synthase: ADJ73_01570.
  Ammonia <=> L-Glutamine. ATP + L-Glutamate + Ammonia <=> ADP + Orthophosphate + L-Glutamine (R00253, EC 6.3.1.2). Catalysed by glutamine synthetase: ADJ73_10505, ADJ73_13940, ADJ73_13995, ADJ73_15270.
  Very-long-chain acyl-CoA <=> Very-long-chain alpha-carboxyacyl-CoA. ATP + Very-long-chain acyl-CoA + HCO3- <=> ADP + Orthophosphate + Very-long-chain alpha-carboxyacyl-CoA (R13256, EC 6.4.1.-). Catalysed by acetyl-CoA/propionyl-CoA/long-chain acyl-CoA carboxylase, biotin carboxylase, biotin carboxyl carrier protein: ADJ73_16100; propionyl-CoA/long-chain acyl-CoA carboxylase carboxyl transferase subunit: ADJ73_16035.
  (2R)-3-Sulfolactate <=> 3-Sulfopyruvate. (2R)-3-Sulfolactate + NAD+ <=> 3-Sulfopyruvate + NADH + H+ (R07136, EC 1.1.1.37). Catalysed by malate dehydrogenase: ADJ73_16370.
  3-Oxopropanoate <=> Acetyl-CoA. 3-Oxopropanoate + CoA + NAD+ <=> Acetyl-CoA + CO2 + NADH + H+ (R00705, EC 1.2.1.18, 1.2.1.27). Catalysed by malonate-semialdehyde dehydrogenase (acetylating) / methylmalonate-semialdehyde dehydrogenase: ADJ73_05540.
  3-Oxopropanoate <=> Acetyl-CoA. 3-Oxopropanoate + CoA + NADP+ <=> Acetyl-CoA + CO2 + NADPH + H+ (R00706, EC 1.2.1.18). Catalysed by malonate-semialdehyde dehydrogenase (acetylating) / methylmalonate-semialdehyde dehydrogenase: ADJ73_05540.
  O-Phospho-L-homoserine <=> L-Threonine. O-Phospho-L-homoserine + H2O <=> L-Threonine + Orthophosphate (R01466, EC 4.2.3.1). Catalysed by threonine synthase: ADJ73_15860.
  Nitrate <=> Nitrite. Nitrite + Acceptor + H2O <=> Nitrate + Reduced acceptor (R00798, EC 1.7.99.-). Catalysed by nitrate reductase / nitrite oxidoreductase, alpha subunit: ADJ73_06975; nitrate reductase gamma subunit: ADJ73_06990.
  Acetoacetate <=> (R)-3-Hydroxybutanoate. (R)-3-Hydroxybutanoate + NAD+ <=> Acetoacetate + NADH + H+ (R01361, EC 1.1.1.30). Catalysed by 3-hydroxybutyrate dehydrogenase: ADJ73_04590.
  UDP-glucose <=> Amylose. UDP-glucose + Amylose <=> UDP + Amylose (R00292, EC 2.4.1.11). Catalysed by glycogen synthase: ADJ73_00055.
  L-Serine <=> Pyruvate. L-Serine <=> Pyruvate + Ammonia (R00220, EC 4.3.1.17, 4.3.1.19). Catalysed by L-serine dehydratase: ADJ73_01650; threonine dehydratase: ADJ73_01400.
  8-Amino-7-(carboxyamino)nonanoate <=> Dethiobiotin. 8-Amino-7-(carboxyamino)nonanoate + ATP <=> Dethiobiotin + ADP + Orthophosphate (R12934, EC 6.3.3.3). Catalysed by dethiobiotin synthetase: ADJ73_01865.
  D-Glucose 1-phosphate <=> CDP-glucose. CTP + D-Glucose 1-phosphate <=> Diphosphate + CDP-glucose (R00956, EC 2.7.7.33). Catalysed by glucose-1-phosphate cytidylyltransferase: ADJ73_01640.
  UDP-N-acetyl-alpha-D-glucosamine <=> UDP-N-acetyl-2-amino-2-deoxy-D-glucuronate. UDP-N-acetyl-alpha-D-glucosamine + 2 NAD+ + H2O <=> UDP-N-acetyl-2-amino-2-deoxy-D-glucuronate + 2 NADH + 2 H+ (R00421, EC 1.1.1.136). Catalysed by UDP-N-acetyl-D-glucosamine dehydrogenase: ADJ73_09520.
  UDP-2-acetamido-3-amino-2,3-dideoxy-alpha-D-glucuronate <=> UDP-2,3-diacetamido-2,3-dideoxy-alpha-D-glucuronate. Acetyl-CoA + UDP-2-acetamido-3-amino-2,3-dideoxy-alpha-D-glucuronate <=> CoA + UDP-2,3-diacetamido-2,3-dideoxy-alpha-D-glucuronate (R10100, EC 2.3.1.201). Catalysed by UDP-2-acetamido-3-amino-2,3-dideoxy-glucuronate N-acetyltransferase: ADJ73_05375.
  1D-myo-Inositol 3-phosphate <=> myo-Inositol. 1D-myo-Inositol 3-phosphate + H2O <=> myo-Inositol + Orthophosphate (R01187, EC 3.1.3.25). Catalysed by myo-inositol-1(or 4)-monophosphatase: ADJ73_13305.
  1-Acyl-sn-glycerol 3-phosphate <=> Phosphatidate. Phosphatidate + CoA <=> 1-Acyl-sn-glycerol 3-phosphate + Acyl-CoA (R02241, EC 2.3.1.51). Catalysed by 1-acyl-sn-glycerol-3-phosphate acyltransferase: ADJ73_02695, ADJ73_12045.
  1,2-Diacyl-sn-glycerol <=> Triacylglycerol. Triacylglycerol + CoA <=> 1,2-Diacyl-sn-glycerol + Acyl-CoA (R02251, EC 2.3.1.20). Catalysed by wax synthase / diacylglycerol O-acyltransferase: ADJ73_09140.
  dTDP-4-oxo-6-deoxy-D-glucose <=> dTDP-4-dehydro-beta-L-rhamnose (R06514, EC 5.1.3.13). Catalysed by dTDP-4-dehydrorhamnose 3,5-epimerase: ADJ73_01630.
  Ectoine <=> N(alpha)-Acetyl-L-2,4-diaminobutyrate. Ectoine + H2O <=> N(alpha)-Acetyl-L-2,4-diaminobutyrate (R09800, EC 3.5.4.44). Catalysed by ectoine hydrolase: ADJ73_04465.
  3-(Methylthio)acryloyl-CoA <=> Methanethiol + Acetaldehyde. 3-(Methylthio)acryloyl-CoA + 2 H2O <=> Acetaldehyde + Methanethiol + CoA + CO2 (R10936, EC 4.2.1.155). Catalysed by (methylthio)acryloyl-CoA hydratase: ADJ73_05985.
  Prephenate <=> 3-(4-Hydroxyphenyl)pyruvate. Prephenate + NAD+ <=> 3-(4-Hydroxyphenyl)pyruvate + CO2 + NADH + H+ (R01728, EC 1.3.1.12). Catalysed by prephenate dehydrogenase: ADJ73_12035.
  Benzaldehyde <=> Benzoate. Benzaldehyde + NAD+ + H2O <=> Benzoate + NADH + H+ (R01419, EC 1.2.1.28). Catalysed by benzaldehyde dehydrogenase (NAD): ADJ73_10285.
  Phosphatidate <=> CDP-diacylglycerol. CTP + Phosphatidate <=> Diphosphate + CDP-diacylglycerol (R01799, EC 2.7.7.41). Catalysed by phosphatidate cytidylyltransferase: ADJ73_14835.
  Fe-coproporphyrin III <=> Heme. Fe-coproporphyrin III + 2 S-Adenosyl-L-methionine <=> Heme + 2 CO2 + 2 5'-Deoxyadenosine + 2 L-Methionine (R12002, EC 1.3.98.6). Catalysed by AdoMet-dependent heme synthase: ADJ73_00180.
  L-Ornithine <=> D-Ornithine (R00672, EC 5.1.1.12). Catalysed by ornithine racemase: ADJ73_08390.
  L-Arogenate <=> L-Phenylalanine. L-Arogenate <=> L-Phenylalanine + H2O + CO2 (R00691, EC 4.2.1.51). Catalysed by prephenate dehydratase: ADJ73_03660.
  L-Glutamate 5-semialdehyde <=> L-Glutamate. L-Glutamate 5-semialdehyde + NADP+ + H2O <=> L-Glutamate + NADPH + H+ (R13148, EC 1.2.1.88). Catalysed by RHH-type transcriptional regulator, proline utilization regulon repressor / proline dehydrogenase / delta 1-pyrroline-5-carboxylate dehydrogenase: ADJ73_06665.
  gamma-L-Glutamyl-L-cysteine <=> Glutathione. ATP + gamma-L-Glutamyl-L-cysteine + Glycine <=> ADP + Orthophosphate + Glutathione (R00497, EC 6.3.2.3). Catalysed by glutathione synthase: ADJ73_04495.
  Nitrate <=> Nitrite. Nitrate + Hydroquinone <=> Nitrite + Quinone + H2O (R09497, EC 1.7.5.1). Catalysed by nitrate reductase / nitrite oxidoreductase, alpha subunit: ADJ73_06975; nitrate reductase gamma subunit: ADJ73_06990.
  Nitrite <=> Ammonia. Ammonia + 2 H2O + 6 Ferricytochrome c <=> Nitrite + 6 Ferrocytochrome c + 6 H+ (R05712, EC 1.7.2.2). Catalysed by cytochrome c nitrite reductase small subunit: ADJ73_06200.
  UDP-N-acetyl-alpha-D-glucosamine <=> UDP-N-acetyl-D-mannosamine (R00420, EC 5.1.3.14). Catalysed by UDP-N-acetylglucosamine 2-epimerase (non-hydrolysing): ADJ73_05335.
  Hexadecanoic acid <=> Palmitoyl-CoA. ATP + Hexadecanoic acid + CoA <=> AMP + Palmitoyl-CoA + Diphosphate (R01280, EC 6.2.1.3). Catalysed by long-chain-fatty-acid---CoA ligase: ADJ73_02205, ADJ73_06535, ADJ73_10105, ADJ73_10520, ADJ73_10525, ADJ73_13575.
  Ubiquinone + NADH + H+ => Ubiquinol + NAD+. Ubiquinone + NADH + H+ + 4 H+ <=> Ubiquinol + NAD+ + 4 H+ (R11945, EC 7.1.1.2). Catalysed by NADH-quinone oxidoreductase subunit A: ADJ73_07715; NADH-quinone oxidoreductase subunit B: ADJ73_07720; NADH-quinone oxidoreductase subunit C: ADJ73_07725; NADH-quinone oxidoreductase subunit D: ADJ73_07730; NADH-quinone oxidoreductase subunit F: ADJ73_07740; NADH-quinone oxidoreductase subunit G: ADJ73_07745; NADH-quinone oxidoreductase subunit H: ADJ73_07750; NADH-quinone oxidoreductase subunit J: ADJ73_07760; NADH-quinone oxidoreductase subunit K: ADJ73_07765; NADH-quinone oxidoreductase subunit L: ADJ73_07770; NADH-quinone oxidoreductase subunit M: ADJ73_07775; NADH-quinone oxidoreductase subunit N: ADJ73_07780.
  D-Ribose 5-phosphate <=> 5-Phospho-alpha-D-ribose 1-diphosphate. ATP + D-Ribose 5-phosphate <=> AMP + 5-Phospho-alpha-D-ribose 1-diphosphate (R01049, EC 2.7.6.1). Catalysed by ribose-phosphate pyrophosphokinase: ADJ73_00595, ADJ73_14455.
  D-Ribose 5-phosphate + D-Glyceraldehyde 3-phosphate + L-Glutamine <=> Pyridoxal phosphate. D-Ribose 5-phosphate + D-Glyceraldehyde 3-phosphate + L-Glutamine <=> Pyridoxal phosphate + L-Glutamate + 3 H2O + Orthophosphate (R10089, EC 4.3.3.6). Catalysed by pyridoxal 5'-phosphate synthase pdxS subunit: ADJ73_11860; pyridoxal 5'-phosphate synthase pdxT subunit: ADJ73_11880.
  2-Oxoadipate <=> Glutaryl-CoA. 2-Oxoadipate + CoA + NAD+ <=> Glutaryl-CoA + CO2 + NADH + H+ (R01933, EC 1.2.1.-). Catalysed by dihydrolipoyl dehydrogenase: ADJ73_09890, ADJ73_13890.
  Malonyl-[acyl-carrier protein] + Hexadecanoyl-[acp] <=> 3-Oxostearoyl-[acp]. Hexadecanoyl-[acp] + Malonyl-[acyl-carrier protein] <=> 3-Oxostearoyl-[acp] + Acyl-carrier protein + CO2 (R07762, EC 2.3.1.179). Catalysed by 3-oxoacyl-[acyl-carrier-protein] synthase II: ADJ73_14140.
  3-Oxostearoyl-[acp] <=> (3R)-3-Hydroxyoctadecanoyl-[acyl-carrier protein]. 3-Oxostearoyl-[acp] + NADPH + H+ <=> (3R)-3-Hydroxyoctadecanoyl-[acyl-carrier protein] + NADP+ (R07763, EC 1.1.1.100). Catalysed by 3-oxoacyl-[acyl-carrier protein] reductase: fabG, ADJ73_06470, ADJ73_12960.
  Retinol <=> Retinal. Retinol + NAD+ <=> Retinal + NADH + H+ (R02124, EC 1.1.1.1). Catalysed by alcohol dehydrogenase, propanol-preferring: ADJ73_06090.
  CoA <=> Acyl-carrier protein. CoA + Apo-[acyl-carrier protein] <=> Adenosine 3',5'-bisphosphate + Acyl-carrier protein (R01625, EC 2.7.8.7). Catalysed by holo-[acyl-carrier protein] synthase: ADJ73_00325, ADJ73_00580.
  Acetyl-CoA <=> Malonyl-CoA. Malonyl-CoA + Pyruvate <=> Acetyl-CoA + Oxaloacetate (R00353, EC 2.1.3.1). Catalysed by methylmalonyl-CoA carboxyltransferase 5S subunit: ADJ73_02365; methylmalonyl-CoA carboxyltransferase 12S subunit: ADJ73_02370, ADJ73_02375; methylmalonyl-CoA carboxyltransferase 1.3S subunit: ADJ73_02380.
  Acetoacetyl-CoA <=> Acetoacetate. Succinyl-CoA + Acetoacetate <=> Succinate + Acetoacetyl-CoA (R00410, EC 2.8.3.5). Catalysed by 3-oxoacid CoA-transferase subunit A: ADJ73_09735; 3-oxoacid CoA-transferase subunit B: ADJ73_09740.
  Acetoacetyl-CoA <=> Acetoacetate. ATP + Acetoacetate + CoA <=> AMP + Diphosphate + Acetoacetyl-CoA (R01357, EC 6.2.1.16). Catalysed by acetoacetyl-CoA synthetase: ADJ73_05980.
  Acetoacetyl-CoA <=> (S)-3-Hydroxybutanoyl-CoA. (S)-3-Hydroxybutanoyl-CoA + NADP+ <=> Acetoacetyl-CoA + NADPH + H+ (R01976, EC 1.1.1.157). Catalysed by 3-hydroxybutyryl-CoA dehydrogenase: ADJ73_03420, ADJ73_15680.
  Butanoyl-CoA <=> Crotonoyl-CoA. Butanoyl-CoA + NADP+ <=> Crotonoyl-CoA + NADPH + H+ (R09738, EC 1.3.1.86). Catalysed by crotonyl-CoA reductase: ADJ73_15655.
  3-Oxopropanoate <=> beta-Alanine. beta-Alanine + 2-Oxoglutarate <=> 3-Oxopropanoate + L-Glutamate (R00908, EC 2.6.1.19). Catalysed by 4-aminobutyrate aminotransferase: ADJ73_04475.
  Propanoyl-CoA <=> Propanoyl phosphate. Propanoyl-CoA + Orthophosphate <=> Propanoyl phosphate + CoA (R00921, EC 2.3.1.8). Catalysed by phosphate acetyltransferase: ADJ73_12845.
  Propanoyl-CoA <=> 2-Methylacetoacetyl-CoA. Propanoyl-CoA + Acetyl-CoA <=> CoA + 2-Methylacetoacetyl-CoA (R00927, EC 2.3.1.16). Catalysed by acetyl-CoA acyltransferase: ADJ73_13165.
  Propanoyl-CoA <=> (S)-Methylmalonyl-CoA. (S)-Methylmalonyl-CoA + Pyruvate <=> Propanoyl-CoA + Oxaloacetate (R00930, EC 2.1.3.1). Catalysed by methylmalonyl-CoA carboxyltransferase 5S subunit: ADJ73_02365.
  Propanoyl-CoA <=> Enzyme N6-(S-propyldihydrolipoyl)lysine. Propanoyl-CoA + Enzyme N6-(dihydrolipoyl)lysine <=> CoA + Enzyme N6-(S-propyldihydrolipoyl)lysine (R10998, EC 2.3.1.168). Catalysed by 2-oxoisovalerate dehydrogenase E2 component (dihydrolipoyl transacylase): ADJ73_03270, ADJ73_08270.
  L-Glutamate <=> L-Glutamine. L-Glutamine + H2O <=> L-Glutamate + Ammonia (R00256, EC 6.3.5.5). Catalysed by carbamoyl-phosphate synthase large subunit: carB; carbamoyl-phosphate synthase small subunit: ADJ73_11250.
  L-Glutamate <=> D-Glutamate (R00260, EC 5.1.1.3). Catalysed by glutamate racemase: ADJ73_09440.
  2-Oxoglutarate <=> L-Glutamate. 2 L-Glutamate + NADP+ <=> L-Glutamine + 2-Oxoglutarate + NADPH + H+ (R00114, EC 1.4.1.13). Catalysed by glutamate synthase (NADPH) large chain: ADJ73_11440; glutamate synthase (NADPH) small chain: gltD.
  L-Glutamate <=> (S)-1-Pyrroline-5-carboxylate. (S)-1-Pyrroline-5-carboxylate + NAD+ + 2 H2O <=> L-Glutamate + NADH + H+ (R00707, EC 1.2.1.88). Catalysed by RHH-type transcriptional regulator, proline utilization regulon repressor / proline dehydrogenase / delta 1-pyrroline-5-carboxylate dehydrogenase: ADJ73_06665.
  2-Oxoglutarate <=> L-Glutamate. L-Glutamate + NAD+ + H2O <=> 2-Oxoglutarate + Ammonia + NADH + H+ (R00243, EC 1.4.1.2). Catalysed by glutamate dehydrogenase: ADJ73_09160.
  (4R)-4-Hydroxy-2-oxoglutarate <=> L-erythro-4-Hydroxyglutamate. L-erythro-4-Hydroxyglutamate + 2-Oxoglutarate <=> (4R)-4-Hydroxy-2-oxoglutarate + L-Glutamate (R05052, EC 2.6.1.1). Catalysed by aspartate aminotransferase: ADJ73_02320.
  L-erythro-4-Hydroxyglutamate <=> L-1-Pyrroline-3-hydroxy-5-carboxylate. L-1-Pyrroline-3-hydroxy-5-carboxylate + NAD+ + 2 H2O <=> L-erythro-4-Hydroxyglutamate + NADH + H+ (R04444, EC 1.2.1.88). Catalysed by RHH-type transcriptional regulator, proline utilization regulon repressor / proline dehydrogenase / delta 1-pyrroline-5-carboxylate dehydrogenase: ADJ73_06665.
  L-erythro-4-Hydroxyglutamate <=> L-1-Pyrroline-3-hydroxy-5-carboxylate. L-1-Pyrroline-3-hydroxy-5-carboxylate + NADP+ + 2 H2O <=> L-erythro-4-Hydroxyglutamate + NADPH + H+ (R04445, EC 1.2.1.88). Catalysed by RHH-type transcriptional regulator, proline utilization regulon repressor / proline dehydrogenase / delta 1-pyrroline-5-carboxylate dehydrogenase: ADJ73_06665.
  L-erythro-4-Hydroxyglutamate <=> L-4-Hydroxyglutamate semialdehyde. L-erythro-4-Hydroxyglutamate + NADH + H+ <=> L-4-Hydroxyglutamate semialdehyde + NAD+ + H2O (R05051, EC 1.2.1.88). Catalysed by RHH-type transcriptional regulator, proline utilization regulon repressor / proline dehydrogenase / delta 1-pyrroline-5-carboxylate dehydrogenase: ADJ73_06665.
  Glyoxylate <=> Glycolate. Glycolate + Acceptor <=> Glyoxylate + Reduced acceptor (R00476, EC 1.1.99.14). Catalysed by glycolate dehydrogenase FAD-linked subunit: ADJ73_02400, ADJ73_09835.
  Pyridoxine <=> Pyridoxine phosphate. ATP + Pyridoxine <=> ADP + Pyridoxine phosphate (R01909, EC 2.7.1.35). Catalysed by pyridoxine kinase: ADJ73_04265.
  Hydroxypyruvate <=> 2-Hydroxy-3-oxopropanoate (R01394, EC 5.3.1.22). Catalysed by hydroxypyruvate isomerase: ADJ73_05590.
  Glycine <=> L-2-Amino-3-oxobutanoic acid. Acetyl-CoA + Glycine <=> CoA + L-2-Amino-3-oxobutanoic acid (R00371, EC 2.3.1.29). Catalysed by glycine C-acetyltransferase: ADJ73_11570.
  Glycine <=> L-Threonine. L-Threonine <=> Glycine + Acetaldehyde (R00751, EC 4.1.2.48). Catalysed by threonine aldolase: ADJ73_02860.
  L-Threonine <=> L-2-Amino-3-oxobutanoic acid. L-Threonine + NAD+ <=> L-2-Amino-3-oxobutanoic acid + NADH + H+ (R01465, EC 1.1.1.103). Catalysed by threonine 3-dehydrogenase: tdh (ADJ73_11575).
  Ammonia <=> Carbamoyl phosphate. ATP + Ammonia + HCO3- <=> ADP + Carbamoyl phosphate + H2O (R00150, EC 2.7.2.2). Catalysed by carbamate kinase: ADJ73_04200.
  Acetate <=> Acetyl adenylate. ATP + Acetate <=> Diphosphate + Acetyl adenylate (R00316, EC 6.2.1.1). Catalysed by acetyl-CoA synthetase: ADJ73_02485, ADJ73_15180.
  Acetyl adenylate <=> Acetyl-CoA. Acetyl adenylate + CoA <=> AMP + Acetyl-CoA (R00236, EC 6.2.1.1). Catalysed by acetyl-CoA synthetase: ADJ73_02485, ADJ73_15180.
  Acetaldehyde <=> Acetate. Acetaldehyde + NADP+ + H2O <=> Acetate + NADPH + H+ (R00711, EC 1.2.1.-). Catalysed by aldehyde dehydrogenase: ADJ73_09400.
  Acetyl phosphate <=> Acetate. Acetyl phosphate + H2O <=> Acetate + Orthophosphate (R00317, EC 3.6.1.7). Catalysed by acylphosphatase: ADJ73_15035.
  Pyruvate <=> (R)-Lactate. (R)-Lactate + Acceptor <=> Pyruvate + Reduced acceptor (R00297, EC 1.1.99.6). Catalysed by D-lactate dehydrogenase: ADJ73_09920.
  Pyruvate <=> (S)-Lactate. (S)-Lactate + NAD+ <=> Pyruvate + NADH + H+ (R00703, EC 1.1.1.27). Catalysed by L-lactate dehydrogenase: ldh (ADJ73_01395).
  Pyruvate <=> L-Cysteine. L-Cysteine + H2O <=> Hydrogen sulfide + Pyruvate + Ammonia (R00782, EC 4.4.1.13, 4.4.1.28). Catalysed by cysteine-S-conjugate beta-lyase: ADJ73_16195; L-cysteine desulfidase: ADJ73_01100.
  L-Cystine <=> Thiocysteine. L-Cystine + H2O <=> Pyruvate + Ammonia + Thiocysteine (R02408, EC 4.4.1.13). Catalysed by cysteine-S-conjugate beta-lyase: ADJ73_16195.
  L-Cysteate <=> 3-Sulfopyruvate. L-Cysteate + 2-Oxoglutarate <=> 3-Sulfopyruvate + L-Glutamate (R02433, EC 2.6.1.1). Catalysed by aspartate aminotransferase: ADJ73_02320.
  D-Alanine <=> D-Alanyl-D-alanine. ATP + 2 D-Alanine <=> ADP + Orthophosphate + D-Alanyl-D-alanine (R01150, EC 6.3.2.4). Catalysed by D-alanine-D-alanine ligase: ADJ73_05275, ADJ73_06505.
  Pyruvate <=> Mercaptopyruvate. Mercaptopyruvate + Thioredoxin <=> Hydrogen sulfide + Pyruvate + Thioredoxin disulfide (R03105, EC 2.8.1.2). Catalysed by thiosulfate/3-mercaptopyruvate sulfurtransferase: ADJ73_14200.
  Pyruvate <=> Acetate. Pyruvate + Ubiquinone + H2O <=> Acetate + Ubiquinol + CO2 (R03145, EC 1.2.5.1). Catalysed by pyruvate dehydrogenase (quinone): ADJ73_06295.
  3-Sulfinylpyruvate <=> 3-Sulfino-L-alanine. 3-Sulfino-L-alanine + 2-Oxoglutarate <=> 3-Sulfinylpyruvate + L-Glutamate (R02619, EC 2.6.1.1). Catalysed by aspartate aminotransferase: ADJ73_02320.
  Mercaptopyruvate <=> L-Cysteine. L-Cysteine + 2-Oxoglutarate <=> Mercaptopyruvate + Glutamate (R00896, EC 2.6.1.1). Catalysed by aspartate aminotransferase: ADJ73_02320.
  Phosphoenolpyruvate <=> Pyruvate. Nucleoside triphosphate + Pyruvate <=> NDP + Phosphoenolpyruvate (R02320, EC 2.7.1.40). Catalysed by pyruvate kinase: ADJ73_11450.
  Phosphoenolpyruvate <=> Enolpyruvoyl-2-diphospho-5'-guanosine. Phosphoenolpyruvate + GTP <=> Enolpyruvoyl-2-diphospho-5'-guanosine + Diphosphate (R12646, EC 2.7.7.105). Catalysed by 2-phospho-L-lactate/phosphoenolpyruvate guanylyltransferase: ADJ73_15150.
  Enolpyruvoyl-2-diphospho-5'-guanosine <=> Dehydro coenzyme F420-0. Enolpyruvoyl-2-diphospho-5'-guanosine + 7,8-Didemethyl-8-hydroxy-5-deazariboflavin <=> GMP + Dehydro coenzyme F420-0 (R12648, EC 2.7.8.28). Catalysed by LPPG:FO 2-phospho-L-lactate transferase: ADJ73_09015.
  Glyoxylate <=> Glycolate. Glycolate + NAD+ <=> Glyoxylate + NADH + H+ (R00717, EC 1.1.1.26). Catalysed by glyoxylate reductase: ADJ73_02325.
  2-Oxoglutarate <=> Succinyl-CoA. 2-Oxoglutarate + CoA + NAD+ <=> Succinyl-CoA + CO2 + NADH + H+ (R08549, EC 1.2.1.105). Catalysed by dihydrolipoyl dehydrogenase: ADJ73_09890, ADJ73_13890; multifunctional 2-oxoglutarate metabolism enzyme: kgd.
  Succinate semialdehyde <=> 2,4-Dihydroxyhept-2-enedioate. Succinate semialdehyde + Pyruvate <=> 2,4-Dihydroxyhept-2-enedioate (R01647, EC 4.1.2.52). Catalysed by 4-hydroxy-2-oxoheptanedioate aldolase: ADJ73_00990.
  2-Methylpropanoyl-CoA <=> 2-Methylprop-2-enoyl-CoA. 2-Methylpropanoyl-CoA + Acceptor <=> 2-Methylprop-2-enoyl-CoA + Reduced acceptor (R02661, EC 1.3.8.5, 1.3.8.7). Catalysed by acyl-CoA dehydrogenase: ADJ73_00550, ADJ73_03060, ADJ73_06485; short-chain 2-methylacyl-CoA dehydrogenase: ADJ73_16075.
  2-Methylprop-2-enoyl-CoA <=> (S)-3-Hydroxyisobutyryl-CoA. 2-Methylprop-2-enoyl-CoA + H2O <=> (S)-3-Hydroxyisobutyryl-CoA (R04224, EC 4.2.1.17). Catalysed by enoyl-CoA hydratase: ADJ73_08855.
  (S)-Methylmalonate semialdehyde <=> Propanoyl-CoA. (S)-Methylmalonate semialdehyde + CoA + NAD+ <=> Propanoyl-CoA + CO2 + NADH + H+ (R00935, EC 1.2.1.27). Catalysed by malonate-semialdehyde dehydrogenase (acetylating) / methylmalonate-semialdehyde dehydrogenase: ADJ73_05540.
  2-Methylpropanoyl-CoA <=> [Dihydrolipoyllysine-residue (2-methylpropanoyl)transferase] S-(2-methylpropanoyl)dihydrolipoyllysine. 2-Methylpropanoyl-CoA + Enzyme N6-(dihydrolipoyl)lysine <=> CoA + [Dihydrolipoyllysine-residue (2-methylpropanoyl)transferase] S-(2-methylpropanoyl)dihydrolipoyllysine (R02662, EC 2.3.1.168). Catalysed by 2-oxoisovalerate dehydrogenase E2 component (dihydrolipoyl transacylase): ADJ73_03270, ADJ73_08270.
  Phenylpyruvate <=> 2-Hydroxyphenylacetate. Phenylpyruvate + Oxygen <=> 2-Hydroxyphenylacetate + CO2 (R01372, EC 1.13.11.27). Catalysed by 4-hydroxyphenylpyruvate dioxygenase: ADJ73_09360.
  2-Phenylacetamide <=> Phenylacetic acid. 2-Phenylacetamide + H2O <=> Phenylacetic acid + Ammonia (R02540, EC 3.5.1.4). Catalysed by amidase: ADJ73_03865.
  Mandelonitrile <=> Prunasin. Prunasin + H2O <=> Mandelonitrile + D-Glucose (R02558, EC 3.2.1.21). Catalysed by beta-glucosidase: ADJ73_10560.
  Prunasin <=> Amygdalin. Prunasin + D-Glucose <=> Amygdalin + H2O (R02985, EC 3.2.1.21). Catalysed by beta-glucosidase: ADJ73_10560.
  Quercetin <=> Isoquercitrin. Isoquercitrin + H2O <=> Quercetin + beta-D-Glucose (R13065, EC 3.2.1.21). Catalysed by beta-glucosidase: ADJ73_10560.
  Ferulate <=> Feruloyl-CoA. Ferulate + CoA + ATP <=> Feruloyl-CoA + Products of ATP breakdown (R05744, EC 6.2.1.34). Catalysed by trans-feruloyl-CoA synthase: ADJ73_05970.
  Itaconate <=> Itaconyl-CoA. ATP + Itaconate + CoA <=> ADP + Orthophosphate + Itaconyl-CoA (R02404, EC 6.2.1.5). Catalysed by succinyl-CoA synthetase alpha subunit: ADJ73_16415; succinyl-CoA synthetase beta subunit: ADJ73_16420.
  2-Deoxy-5-keto-D-gluconic acid 6-phosphate <=> 2-Deoxy-5-keto-D-gluconic acid. 2-Deoxy-5-keto-D-gluconic acid + ATP <=> 2-Deoxy-5-keto-D-gluconic acid 6-phosphate + ADP (R05661, EC 2.7.1.92). Catalysed by 5-dehydro-2-deoxygluconokinase: ADJ73_05525.
  D-Fructose 6-phosphate <=> D-Fructose 1,6-bisphosphate. Diphosphate + D-Fructose 6-phosphate <=> Orthophosphate + D-Fructose 1,6-bisphosphate (R00764, EC 2.7.1.90). Catalysed by diphosphate-dependent phosphofructokinase: ADJ73_07900.
  GTP <=> Guanosine 3'-diphosphate 5'-triphosphate. ATP + GTP <=> AMP + Guanosine 3'-diphosphate 5'-triphosphate (R00429, EC 2.7.6.5). Catalysed by GTP diphosphokinase / guanosine-3',5'-bis(diphosphate) 3'-diphosphatase: ADJ73_11925.
  Guanosine 3'-diphosphate 5'-triphosphate <=> Guanosine 3',5'-bis(diphosphate). Guanosine 3'-diphosphate 5'-triphosphate + H2O <=> Guanosine 3',5'-bis(diphosphate) + Orthophosphate (R03409, EC 3.6.1.11, 3.6.1.40). Catalysed by exopolyphosphatase / guanosine-5'-triphosphate,3'-diphosphate pyrophosphatase: ADJ73_00505, ADJ73_07415.
  Guanosine 3',5'-bis(diphosphate) <=> GDP. Guanosine 3',5'-bis(diphosphate) + H2O <=> GDP + Diphosphate (R00336, EC 3.1.7.2). Catalysed by GTP diphosphokinase / guanosine-3',5'-bis(diphosphate) 3'-diphosphatase: ADJ73_11925.
  GDP <=> GTP. GTP + Pyruvate <=> GDP + Phosphoenolpyruvate (R00430, EC 2.7.1.40). Catalysed by pyruvate kinase: ADJ73_11450.
  GTP <=> 3',5'-Cyclic GMP. GTP <=> 3',5'-Cyclic GMP + Diphosphate (R00434, EC 4.6.1.1). Catalysed by adenylate cyclase: ADJ73_16025.
  Guanine <=> GMP. GMP + Diphosphate <=> Guanine + 5-Phospho-alpha-D-ribose 1-diphosphate (R01229, EC 2.4.2.8). Catalysed by hypoxanthine phosphoribosyltransferase: ADJ73_07310.
  Xanthine <=> Xanthosine 5'-phosphate. Xanthosine 5'-phosphate + Diphosphate <=> Xanthine + 5-Phospho-alpha-D-ribose 1-diphosphate (R02142, EC 2.4.2.8). Catalysed by hypoxanthine phosphoribosyltransferase: ADJ73_07310.
  Xanthosine 5'-phosphate <=> Xanthosine. Xanthosine 5'-phosphate + H2O <=> Xanthosine + Orthophosphate (R02719, EC 3.1.3.5). Catalysed by 5'-nucleotidase: ADJ73_09585; 5'-nucleotidase: ADJ73_06770.
  Xanthosine <=> Xanthine. Xanthosine + Orthophosphate <=> Xanthine + alpha-D-Ribose 1-phosphate (R02297, EC 2.4.2.1). Catalysed by purine-nucleoside phosphorylase: ADJ73_16125.
  dGTP <=> dGMP. dGTP + H2O <=> dGMP + Diphosphate (R01855, EC 3.6.1.-). Catalysed by XTP/dITP diphosphohydrolase: ADJ73_09470.
  dGTP <=> Deoxyguanosine. dGTP + H2O <=> Deoxyguanosine + Triphosphate (R01856, EC 3.1.5.1). Catalysed by dGTPase: ADJ73_14195.
  Deoxyguanosine <=> dGMP. dGMP + H2O <=> Deoxyguanosine + Orthophosphate (R01968, EC 3.1.3.5). Catalysed by 5'-nucleotidase: ADJ73_09585; 5'-nucleotidase: ADJ73_06770.
  Deoxyguanosine <=> Guanine. Deoxyguanosine + Orthophosphate <=> Guanine + 2-Deoxy-D-ribose 1-phosphate (R01969, EC 2.4.2.1). Catalysed by purine-nucleoside phosphorylase: ADJ73_16125.
  Dihydrofolate <=> Folate. Dihydrofolate + NAD+ <=> Folate + NADH + H+ (R02235, EC 1.5.1.3). Catalysed by dihydrofolate reductase: ADJ73_14710.
  Folate <=> Tetrahydrofolate. Tetrahydrofolate + 2 NAD+ <=> Folate + 2 NADH + 2 H+ (R00937, EC 1.5.1.3). Catalysed by dihydrofolate reductase: ADJ73_14710.
  Tetrahydrofolate <=> 10-Formyltetrahydrofolate. 10-Formyltetrahydrofolate + H2O <=> Formate + Tetrahydrofolate (R00944, EC 3.5.1.10). Catalysed by formyltetrahydrofolate deformylase: purU (ADJ73_03265).
  Folinic acid <=> 5,10-Methenyltetrahydrofolate. ATP + Folinic acid + H+ <=> ADP + Orthophosphate + 5,10-Methenyltetrahydrofolate (R02301, EC 6.3.3.2). Catalysed by 5-formyltetrahydrofolate cyclo-ligase: ADJ73_00765.
  Tetrahydrofolate <=> 10-Formyltetrahydrofolate. L-Methionyl-tRNA + 10-Formyltetrahydrofolate <=> Tetrahydrofolate + N-Formylmethionyl-tRNA (R03940, EC 2.1.2.9). Catalysed by methionyl-tRNA formyltransferase: ADJ73_11305.
  Tetrahydrofolate <=> 5,10-Methenyltetrahydrofolate. 5'-Phosphoribosylglycinamide + 5,10-Methenyltetrahydrofolate + H2O <=> 5'-Phosphoribosyl-N-formylglycinamide + Tetrahydrofolate (R04326, EC 2.1.2.2). Catalysed by phosphoribosylglycinamide formyltransferase 1: ADJ73_16400.
  Folate <=> Tetrahydrofolate. Tetrahydrofolate + 2 NADP+ <=> Folate + 2 NADPH + 2 H+ (R00940, EC 1.5.1.3). Catalysed by dihydrofolate reductase: ADJ73_14710.
  Dihydrofolate <=> Folate. Dihydrofolate + NADP+ <=> Folate + NADPH + H+ (R02236, EC 1.5.1.3). Catalysed by dihydrofolate reductase: ADJ73_14710.
  L-Methionine <=> Methanethiol. O-Acetyl-L-homoserine + Methanethiol <=> L-Methionine + Acetate (R00651, EC 2.5.1.49). Catalysed by O-acetylhomoserine (thiol)-lyase: ADJ73_11785.
  Thiosulfate <=> Sulfite. Thiosulfate + Cyanide ion <=> Sulfite + Thiocyanate (R01931, EC 2.8.1.1). Catalysed by thiosulfate/3-mercaptopyruvate sulfurtransferase: ADJ73_14200.
  Adenylyl sulfate <=> P1,P4-Bis(5'-adenosyl)tetraphosphate. Adenylyl sulfate + ATP <=> Sulfate + P1,P4-Bis(5'-adenosyl)tetraphosphate (R01618, EC 2.7.7.53). Catalysed by ATP adenylyltransferase: ADJ73_11815.
  AMP <=> Adenosine. ATP + Adenosine <=> ADP + AMP (R00185, EC 2.7.1.20). Catalysed by adenosine kinase: ADJ73_13670.
  Adenosine <=> Adenine. Adenosine + Orthophosphate <=> Adenine + alpha-D-Ribose 1-phosphate (R01561, EC 2.4.2.1). Catalysed by purine-nucleoside phosphorylase: ADJ73_16125; purine-nucleoside/S-methyl-5'-thioadenosine phosphorylase / adenosine deaminase: ADJ73_10690.
  AMP <=> Adenine. AMP + Diphosphate <=> Adenine + 5-Phospho-alpha-D-ribose 1-diphosphate (R00190, EC 2.4.2.7). Catalysed by adenine phosphoribosyltransferase: ADJ73_11920.
  P1,P4-Bis(5'-adenosyl)tetraphosphate <=> ADP. ADP + ATP <=> Orthophosphate + P1,P4-Bis(5'-adenosyl)tetraphosphate (R00126, EC 2.7.7.53). Catalysed by ATP adenylyltransferase: ADJ73_11815.
  ATP <=> 3',5'-Cyclic AMP. ATP <=> 3',5'-Cyclic AMP + Diphosphate (R00089, EC 4.6.1.1). Catalysed by adenylate cyclase: ADJ73_16025.
  dATP <=> dADP. dATP + Pyruvate <=> dADP + Phosphoenolpyruvate (R01138, EC 2.7.1.40). Catalysed by pyruvate kinase: ADJ73_11450.
  dADP <=> dAMP. ATP + dAMP <=> ADP + dADP (R01547, EC 2.7.4.3). Catalysed by adenylate kinase: ADJ73_08175.
  dAMP <=> Deoxyadenosine. dAMP + H2O <=> Deoxyadenosine + Orthophosphate (R02088, EC 3.1.3.5). Catalysed by 5'-nucleotidase: ADJ73_09585; 5'-nucleotidase: ADJ73_06770.
  Deoxyadenosine <=> Deoxyinosine. Deoxyadenosine + H2O <=> Deoxyinosine + Ammonia (R02556, EC 3.5.4.4). Catalysed by adenosine deaminase: ADJ73_07970, ADJ73_16175.
  Deoxyadenosine <=> Adenine. Deoxyadenosine + Orthophosphate <=> Adenine + 2-Deoxy-D-ribose 1-phosphate (R02557, EC 2.4.2.1). Catalysed by purine-nucleoside phosphorylase: ADJ73_16125.
  Methanesulfonic acid <=> Sulfite. Methanesulfonic acid + Reduced FMN + Oxygen <=> FMN + Sulfite + H2O + Formaldehyde (R10206, EC 1.14.14.34, 1.14.14.5). Catalysed by FMN reductase: ADJ73_14235.
  L-Methionine <=> Methanethiol. L-Methionine + H2O <=> Methanethiol + Ammonia + 2-Oxobutanoate (R00654, EC 4.4.1.11). Catalysed by methionine-gamma-lyase: ADJ73_07205.
  Cob(I)yrinate a,c diamide <=> Adenosyl cobyrinate a,c diamide. Cob(I)yrinate a,c diamide + ATP <=> Adenosyl cobyrinate a,c diamide + Triphosphate (R05220, EC 2.5.1.17). Catalysed by cob(I)alamin adenosyltransferase: ADJ73_15710; cob(I)alamin adenosyltransferase: ADJ73_13730.
